Path2Models BMID000000142310: Cyanoamino acid metabolism
Organism: Roseburia intestinalis XB6B4
8 reactions and 18 genes.
The model assigns no subsystems; reactions are grouped by the KEGG pathway of their KEGG reaction, so a group may be only a fragment of its pathway. Arrows are two-way because the pipeline did not curate directions.

1. 5,10-Methylenetetrahydrofolate:glycine hydroxymethyltransferase (MNXR2619_i), EC 2.1.2.1
   (6R)-5,10-methylenetetrahydrofolate + H2O + glycine <-> L-serine + (6S)-5,6,7,8-tetrahydrofolate  (intracellular)
   Genes: RO1_04060

2. RXN-5341.c (MNXR22682_i), EC 3.2.1.21
   H2O + linamarin <-> beta-D-glucose + 2-hydroxy-2-methylpropanenitrile  (intracellular)
   Genes: RO1_03390 or RO1_03610 or RO1_07030 or RO1_07090 or RO1_10350 or RO1_19090 or RO1_24560 or RO1_26300 or RO1_35910 or RO1_35980 or RO1_41100 or RO1_41110 or RO1_41410

3. RXN-9674.c (MNXR23958_i), EC 3.2.1.21
   beta-D-glucose + (2R)-2-hydroxy-2-methylbutanenitrile <-> lotaustralin + H2O  (intracellular)
   Genes: RO1_03390 or RO1_03610 or RO1_07030 or RO1_07090 or RO1_10350 or RO1_19090 or RO1_24560 or RO1_26300 or RO1_35910 or RO1_35980 or RO1_41100 or RO1_41110 or RO1_41410

4. RXN-9588.c (MNXR12066_i), EC 3.2.1.-, 3.2.1.21
   H2O + dhurrin <-> beta-D-glucose + (S)-4-hydroxymandelonitrile  (intracellular)
   Genes: RO1_03390 or RO1_03610 or RO1_07030 or RO1_07090 or RO1_10350 or RO1_19090 or RO1_24560 or RO1_26300 or RO1_35910 or RO1_35980 or RO1_41100 or RO1_41110 or RO1_41410

5. amygdalin beta-glucosidase (MNXR8496_i), EC 3.2.1.117, 3.2.1.21
   H2O + (R)-amygdalin <-> (R)-prunasin + D-glucopyranose  (intracellular)
   Genes: RO1_03390 or RO1_03610 or RO1_07030 or RO1_07090 or RO1_10350 or RO1_19090 or RO1_24560 or RO1_26300 or RO1_35910 or RO1_35980 or RO1_41100 or RO1_41110 or RO1_41410

6. (R)-Prunasin beta-D-glucohydrolase (MNXR8497_i), EC 3.2.1.118, 3.2.1.21
   H2O + (R)-prunasin <-> mandelonitrile + D-glucopyranose  (intracellular)
   Genes: RO1_03390 or RO1_03610 or RO1_07030 or RO1_07090 or RO1_10350 or RO1_19090 or RO1_24560 or RO1_26300 or RO1_35910 or RO1_35980 or RO1_41100 or RO1_41110 or RO1_41410

7. L-aspartate:ammonia ligase (AMP-forming) (MNXR844_i), EC 6.3.1.1, 6.3.5.4
   H(+) + diphosphate(3-) + AMP + L-asparagine zwitterion <-> NH4(+) + ATP + L-aspartate(1-)  (intracellular)
   Genes: RO1_05670 or RO1_06480 or RO1_10770 or RO1_20900

8. L-Asparagine amidohydrolase (MNXR842_i), EC 3.5.1.1, 3.5.1.38, 3.5.5.4
   NH4(+) + L-aspartate(1-) <-> L-asparagine zwitterion + H2O  (intracellular)
   Genes: RO1_10770 or RO1_05670 or RO1_06480 or RO1_20900